SRR9274966.asm1 (Gibbons-Lab/2021_microbiome_course_data): Carbohydrates and related molecules
Organism: an organism or community that the file does not name
9 reactions and 5 genes.
The model file names no subsystems; reactions are grouped by the subsystem or pathway that their identifiers have in BiGG, VMH, KEGG or MetaCyc, so a group may be only a fragment of its pathway.

1. Aldehyde dehydrogenase  propanal  NAD
   H2O + NAD+ + Propanal -> 2 H+ + NADH + Propionate (n-C3:0)  (cytosol)
   Genes: k141_28_146
   MetaNetX MNXR95751

2. Aldehyde dehydrogenase  aminoacetaldehyde  NAD
   Aminoacetaldehyde C2H5NO + H2O + NAD+ -> Glycine + 2 H+ + NADH  (cytosol)
   Genes: k141_28_146
   MetaNetX MNXR95752

3. Aldehyde dehydrogenase  methylmalonate semialdehyde  NAD
   H2O + S Methylmalonate semialdehyde + NAD+ -> 2 H+ + Methylmalonate + NADH  (cytosol)
   Genes: k141_28_146
   MetaNetX MNXR95756

4. Aldehyde dehydrogenase  hexanal  NAD, EC 1.2.1.3, 1.2.1.36, 1.2.1.48, 1.2.1.5
   H2O + Hexanal + NAD+ -> 2 H+ + Hexanoate (n-C6:0) + NADH  (cytosol)
   Genes: k141_28_146
   MetaNetX MNXR95758

5. Arabinose reductase, EC 1.1.1.2, 1.1.1.21
   L-Arabinose + H+ + NADPH <-> L Arabinitol + NADP+  (cytosol)
   Genes: k141_40_160
   MetaNetX MNXR95911

6. Alpha N arabinofuranosidase
   Alpha L Arabinan + 3 H2O -> 3 L-Arabinose  (extracellular space)
   Genes: k141_26_12
   MetaNetX MNXR100955

7. Methyl cis aconitase
   2-Methylcitrate <-> Methylisocitrate  (cytosol)
   MetaNetX MNXR95385

8. Maltodextrin glucosidase  dextrin
   Dextrin + 2 H2O -> 2 D-Glucose  (cytosol)
   Genes: k141_5_3
   MetaNetX MNXR101624

9. Tartrate decarboxylase, EC 4.1.1.73
   H+ + L-tartrate -> CO2 + (R)-Glycerate  (cytosol)
   Genes: k141_45_10
   Rhea 13317, 13318; KEGG R01751; MetaNetX MNXR104719

Genes: k141_28_146, k141_40_160, k141_26_12, k141_5_3, k141_45_10